A KEGG organism pathway
Organism: Tyto alba (Barn owl) (Eukaryotes > Animals > Birds > Strigiformes)
Derived from the reference map by orthology, which does not show that the pathway is active here.

Reactions
- Sulfate => Adenylyl sulfate. ATP + Sulfate <=> Diphosphate + Adenylyl sulfate (R00529, EC 2.7.7.4). Catalysed by 3'-phosphoadenosine 5'-phosphosulfate synthase: PAPSS1 (104356983), PAPSS2 (104359161).
- Adenylyl sulfate => 3'-Phosphoadenylyl sulfate. ATP + Adenylyl sulfate <=> ADP + 3'-Phosphoadenylyl sulfate (R00509, EC 2.7.1.25). Catalysed by 3'-phosphoadenosine 5'-phosphosulfate synthase: PAPSS1, PAPSS2.

The pathway described above: Sulfur cycle - Tyto alba (Barn owl)
KEGG pathway tala01320
Class: Pathway map
